Cardiolipin Biosynthesis CL(14:0/18:4(6Z,9Z,12Z,15Z)/20:5(5Z,8Z,11Z,14Z,17Z)/22:5(7Z,10Z,13Z,16Z,19Z)) (SMP0201435)

Organism: Homo sapiens
Category: Metabolite Pathway / Metabolic

Summary
Cardiolipin (CL) is an important component of the inner mitochondrial membrane where it constitutes about 20% of the total lipid composition. It is essential for the optimal function of numerous enzymes that are involved in mitochondrial energy metabolism (Wikipedia). Cardiolipin biosynthesis occurs mainly in the mitochondria, but there also exists an alternative synthesis route for CDP-diacylglycerol that takes place in the endoplasmic reticulum. This second route may supplement this pathway. All membrane-localized enzymes are coloured dark green in the image. First, dihydroxyacetone phosphate (or glycerone phosphate) from glycolysis is used by the cytosolic enzyme glycerol-3-phosphate dehydrogenase [NAD(+)] to synthesize sn-glycerol 3-phosphate. Second, the mitochondrial outer membrane enzyme glycerol-3-phosphate acyltransferase esterifies an acyl-group to the sn-1 position of sn-glycerol 3-phosphate to form 1-acyl-sn-glycerol 3-phosphate (lysophosphatidic acid or LPA). Third, the enzyme 1-acyl-sn-glycerol-3-phosphate acyltransferase converts LPA into phosphatidic acid (PA or 1,2-diacyl-sn-glycerol 3-phosphate) by esterifying an acyl-group to the sn-2 position of the glycerol backbone. PA is then transferred to the inner mitochondrial membrane to continue cardiolipin synthesis. Fourth, magnesium-dependent phosphatidate cytidylyltransferase catalyzes the conversion of PA into CDP-diacylglycerol. Fifth, CDP-diacylglycerol--glycerol-3-phosphate 3-phosphatidyltransferase synthesizes phosphatidylglycerophosphate (PGP). Sixth, phosphatidylglycerophosphatase and protein-tyrosine phosphatase dephosphorylates PGP to form phosphatidylglycerol (PG). Last, cardiolipin synthase catalyzes the synthesis of cardiolipin by transferring a phosphatidyl group from a second CDP-diacylglycerol to PG. It requires a divalent metal cation cofactor.

Proteins
Glycerol-3-phosphate dehydrogenase [NAD(+)], cytoplasmic (GPD1, P21695); 1-Acyl-sn-glycerol-3-phosphate acyltransferase epsilon (AGPAT5, Q9NUQ2); Phosphatidate cytidylyltransferase 2 (CDS2, O95674); CDP-diacylglycerol--glycerol-3-phosphate 3-phosphatidyltransferase, mitochondrial (PGS1, Q32NB8); Phosphatidylglycerophosphatase and protein-tyrosine phosphatase 1 (PTPMT1, Q8WUK0); Cardiolipin synthase (CRLS1, Q9UJA2); Glycerol-3-phosphate acyltransferase

Genes in the diagram
GPAM

Metabolites
Coenzyme A; Cytidine monophosphate; Cytidine triphosphate; Dihydroxyacetone phosphate; Glycerol 3-phosphate; Hydrogen Ion; LysoPA(14:0/0:0); NAD; NADH; PA(14:0/18:4(6Z,9Z,12Z,15Z)); PG(16:0/16:0); Phosphate; Pyrophosphate; Stearidonoyl-CoA; Tetradecanoyl-CoA ; Water

Reactions among these elements
1. Dihydroxyacetone phosphate + NADH => Glycerol 3-phosphate + NAD; enzyme: Glycerol-3-phosphate dehydrogenase [NAD(+)], cytoplasmic (GPD1)
2. Tetradecanoyl-CoA  + Glycerol 3-phosphate => Coenzyme A + LysoPA(14:0/0:0); enzyme: Glycerol-3-phosphate acyltransferase (GPAM), glycerol-3-phosphate acyltransferase
3. LysoPA(14:0/0:0) + Stearidonoyl-CoA => Coenzyme A + PA(14:0/18:4(6Z,9Z,12Z,15Z)); enzyme: 1-Acyl-sn-glycerol-3-phosphate acyltransferase epsilon

References
PMID 16678169, PMID 21173190, PMID 22409430, PMID 18238778, PMID 24549054, PMID 7772607, PMID 14702039, PMID 17974005